A KEGG organism pathway
Organism: Tardiphaga sp. vice154 (Prokaryotes > Bacteria > Alphaproteobacteria > Tardiphaga)
Derived from the reference map by orthology, which does not show that the pathway is active here.
Only part of this genome's gene assignments is listed here.

[Reaction sequence 1 (genes listed for only part of it)]
Step 1: Lycopene => 1-Hydroxy-1,2-dihydrolycopene. Reaction R07519.
Step 2: 1-Hydroxy-1,2-dihydrolycopene => 3,4-Dehydrorhodopin. 1-Hydroxy-1,2-dihydrolycopene + Acceptor <=> 3,4-Dehydrorhodopin + Reduced acceptor (R07520, EC 1.3.99.27). Catalysed by 1-hydroxycarotenoid 3,4-desaturase: crtI (FIU28_05935).
Step 3: 3,4-Dehydrorhodopin => Anhydrorhodovibrin. 3,4-Dehydrorhodopin + S-Adenosyl-L-methionine <=> Anhydrorhodovibrin + S-Adenosyl-L-homocysteine (R07521, EC 2.1.1.210). Catalysed by demethylspheroidene O-methyltransferase: FIU28_05945.
Step 4: Anhydrorhodovibrin => Rhodovibrin. Reaction R07522.
Step 5: Rhodovibrin <=> Hydroxyspirilloxanthin (R07523, EC 1.3.99.27). Catalysed by 1-hydroxycarotenoid 3,4-desaturase: crtI.
Step 6: Hydroxyspirilloxanthin => Spirilloxanthin. Hydroxyspirilloxanthin + S-Adenosyl-L-methionine <=> Spirilloxanthin + S-Adenosyl-L-homocysteine (R07524, EC 2.1.1.210). Catalysed by demethylspheroidene O-methyltransferase: FIU28_05945.

[Further reactions]
- 15-cis-Phytoene => all-trans-Phytofluene. 15-cis-Phytoene + Acceptor <=> all-trans-Phytofluene + Reduced acceptor (R09692, EC 1.3.99.28, 1.3.99.29, 1.3.99.31). Catalysed by phytoene desaturase: FIU28_05920, crtI (FIU28_19895).
- all-trans-Phytofluene => all-trans-zeta-Carotene. all-trans-Phytofluene + Acceptor <=> all-trans-zeta-Carotene + Reduced acceptor (R04787, EC 1.3.99.28, 1.3.99.29, 1.3.99.31). Catalysed by phytoene desaturase: FIU28_05920, crtI.
- all-trans-zeta-Carotene => all-trans-Neurosporene. all-trans-zeta-Carotene + Reduced acceptor + Oxygen <=> all-trans-Neurosporene + 2 H2O + Acceptor (R04798, EC 1.3.99.26, 1.3.99.28, 1.3.99.31). Catalysed by phytoene desaturase: FIU28_05920, crtI.
- all-trans-Neurosporene => Lycopene. all-trans-Neurosporene + Reduced acceptor + Oxygen <=> Lycopene + Acceptor + 2 H2O (R04800, EC 1.3.99.26, 1.3.99.31). Catalysed by phytoene desaturase: FIU28_05920, crtI.
- 1'-Hydroxy-1',2'-dihydro-beta,psi-caroten-4'-one => Thiothece-474. 1'-Hydroxy-1',2'-dihydro-beta,psi-caroten-4'-one + S-Adenosyl-L-methionine <=> Thiothece-474 + S-Adenosyl-L-homocysteine (R12753, EC 2.1.1.210). Catalysed by demethylspheroidene O-methyltransferase: FIU28_05945.
- Chloroxanthin => 3,4-Dihydrospheroidene. Chloroxanthin + S-Adenosyl-L-methionine <=> 3,4-Dihydrospheroidene + S-Adenosyl-L-homocysteine (R07533, EC 2.1.1.210). Catalysed by demethylspheroidene O-methyltransferase: FIU28_05945.
- Chloroxanthin <=> Demethylspheroidene (R07534, EC 1.3.99.27). Catalysed by 1-hydroxycarotenoid 3,4-desaturase: crtI.
- Demethylspheroidene => Spheroidene. Demethylspheroidene + S-Adenosyl-L-methionine <=> Spheroidene + S-Adenosyl-L-homocysteine (R07535, EC 2.1.1.210). Catalysed by demethylspheroidene O-methyltransferase: FIU28_05945.
- 1-Hydroxy-1,2-dihydrolycopene => 3,4-Dihydroanhydrorhodovibrin. 1-Hydroxy-1,2-dihydrolycopene + S-Adenosyl-L-methionine <=> 3,4-Dihydroanhydrorhodovibrin + S-Adenosyl-L-homocysteine (R07527, EC 2.1.1.210). Catalysed by demethylspheroidene O-methyltransferase: FIU28_05945.
- 3',4'-Dihydrorhodovibrin => 3,4,3',4'-Tetrahydrospirilloxanthin. 3',4'-Dihydrorhodovibrin + S-Adenosyl-L-methionine <=> 3,4,3',4'-Tetrahydrospirilloxanthin + S-Adenosyl-L-homocysteine (R07529, EC 2.1.1.210). Catalysed by demethylspheroidene O-methyltransferase: FIU28_05945.
- 1'-Hydroxy-gamma-carotene <=> 1'-Hydroxytorulene (R07517, EC 1.14.99.-). Catalysed by 1-hydroxycarotenoid 3,4-desaturase: crtI.

Name of this pathway: Carotenoid biosynthesis - Tardiphaga sp. vice154
KEGG pathway tarv00906
Class: Metabolism > Metabolism of terpenoids and polyketides

[Modules complete in this genome]
- Spirilloxanthin biosynthesis, bacteria, lycopene => spirilloxanthin (M01039)
